filtered-Reactions.tbl (DriesClose/Validation-PaRMMoSaHN): L-lysine degradation X
Organism: an organism or community that the file does not name
3 reactions and 3 genes.

1. L-lysine carboxy-lyase (cadaverine-forming) (rxn00322_c0), EC 4.1.1.18
   H+ + L-Lysine => CO2 + Cadaverine  (cytosol)
   KEGG R00462; MetaNetX MNXR101256

2. putrescine:2-oxoglutarate aminotransferase (rxn00856_c0), EC 2.6.1.82
   2-Oxoglutarate + Putrescine => L-Glutamate + 4-Aminobutanal  (cytosol)
   Genes: BCPNCO_02075 or BCPNCO_07445 or BCPNCO_12225
   KEGG R01155; MetaNetX MNXR103337

3. rxn05118 (rxn05118_c0), EC 2.6.1.82
   4-Aminobutanal <=> H2O + 1-Pyrroline  (cytosol)
   Genes: BCPNCO_02075 or BCPNCO_07445 or BCPNCO_12225
   KEGG R07408; MetaNetX MNXR103470